One subsystem of AGORA2 Enterococcus faecium EnGen0312, a genome-scale metabolic model of Enterococcus faecium EnGen0312, version 2.01: 18 reactions and 3 genes.

- L-alanyl-L-aspartate + Water <-> L-alanine + L-aspartate in the cytosol. Hydrolysis of L-alanyl-L-aspartate (EC 3.4.11.23), encoded by UKQ_RS06895 or UKQ_RS07420 or UKQ_RS08985.
- L-alanyl-L-glutamine + Water <-> L-alanine + L-glutamine in the cytosol. Hydrolysis of L-alanyl-L-glutamine (EC 3.4.11.23), encoded by UKQ_RS06895 or UKQ_RS07420 or UKQ_RS08985.
- L-alanyl-L-glutamate + Water <-> L-alanine + L-glutamate in the cytosol. Hydrolysis of L-alanyl-L-glutamate (EC 3.4.11.23), encoded by UKQ_RS06895 or UKQ_RS07420 or UKQ_RS08985.
- L-alanylglycine + Water <-> L-alanine + Glycine in the cytosol. Hydrolysis of L-alanylglycine (EC 3.4.11.23), encoded by UKQ_RS06895 or UKQ_RS07420 or UKQ_RS08985.
- L-alanyl-L-histidine + Water <-> L-alanine + L-histidine in the cytosol. Hydrolysis of L-alanyl-L-histidine (EC 3.4.11.23), encoded by UKQ_RS06895 or UKQ_RS07420 or UKQ_RS08985.
- L-alanyl-L-leucine + Water <-> L-alanine + L-leucine in the cytosol. Hydrolysis of L-alanyl-L-leucine (EC 3.4.11.23), encoded by UKQ_RS06895 or UKQ_RS07420 or UKQ_RS08985.
- L-alanyl-L-threonine + Water <-> L-alanine + L-threonine in the cytosol. Hydrolysis of L-alanyl-L-threonine (EC 3.4.11.23), encoded by UKQ_RS06895 or UKQ_RS07420 or UKQ_RS08985.
- Water + L-methionyl-L-alanine <-> L-alanine + L-methionine in the cytosol. Hydrolysis of L-methionyl-L-alanine (EC 3.4.11.23), encoded by UKQ_RS06895 or UKQ_RS07420 or UKQ_RS08985.
- Glycyl-L-methionine + Water <-> Glycine + L-methionine in the cytosol. Hydrolysis of Glycyl-L-methionine (EC 3.4.11.23), encoded by UKQ_RS06895 or UKQ_RS07420 or UKQ_RS08985.
- Glycyl-L-asparagine + Water <-> L-asparagine + Glycine in the cytosol. Hydrolysis of Glycyl-L-asparagine (EC 3.4.11.23), encoded by UKQ_RS06895 or UKQ_RS07420 or UKQ_RS08985.
- Glycyl-L-aspartate + Water <-> L-aspartate + Glycine in the cytosol. Hydrolysis of Glycyl-L-aspartate (EC 3.4.11.23), encoded by UKQ_RS06895 or UKQ_RS07420 or UKQ_RS08985.
- Glycyl-L-glutamine + Water <-> L-glutamine + Glycine in the cytosol. Hydrolysis of Glycyl-L-glutamine (EC 3.4.11.23), encoded by UKQ_RS06895 or UKQ_RS07420 or UKQ_RS08985.
- Glycyl-L-glutamate + Water <-> L-glutamate + Glycine in the cytosol. Hydrolysis of Glycyl-L-glutamate (EC 3.4.11.23), encoded by UKQ_RS06895 or UKQ_RS07420 or UKQ_RS08985.
- Glycylleucine + Water <-> Glycine + L-leucine in the cytosol. Hydrolysis of Glycylleucine (EC 3.4.11.2), encoded by UKQ_RS06895 or UKQ_RS07420 or UKQ_RS08985.
- Glycylphenylalanine + Water <-> Glycine + L-phenylalanine in the cytosol. Hydrolysis of Glycylphenylalanine (EC 3.4.11.2), encoded by UKQ_RS06895 or UKQ_RS07420 or UKQ_RS08985.
- Glycylproline + Water <-> Glycine + L-proline in the cytosol. Hydrolysis of Prolylglycine (EC 3.4.13.18), encoded by UKQ_RS06895 or UKQ_RS07420 or UKQ_RS08985.
- Glycyl-L-tyrosine + Water <-> Glycine + L-tyrosine in the cytosol. Hydrolysis of Glycyl-L-tyrosine (EC 3.4.11.23), encoded by UKQ_RS06895 or UKQ_RS07420 or UKQ_RS08985.
- Gly-Cys + Water -> L-cysteine + Glycine in the cytosol. Gly-Cys aminopeptidase, encoded by UKQ_RS06895 or UKQ_RS07420 or UKQ_RS08985.

Subsystem: Peptide metabolism